One subsystem of Path2Models BMID000000141713, a genome-scale metabolic model of Ureaplasma urealyticum serovar 10 (strain ATCC 33699 / Western): 1 reaction and 1 gene.
The model assigns no subsystems; reactions are grouped by the KEGG pathway of their KEGG reaction, so a group may be only a fragment of its pathway. Arrows are two-way because the pipeline did not curate directions.

1. 2-Phospho-D-glycerate 2,3-phosphomutase, EC 5.4.2.1, 5.4.2.4
   3-phospho-D-glycerate <=> 2-phospho-D-glycerate  (intracellular)
   Genes: UUR10_0173
   KEGG R01518

Subsystem: Glycine, serine and threonine metabolism